# Sulfur metabolism - Lactobacillus amylovorus GRL 1112
KEGG pathway lam00920
Organism: Lactobacillus amylovorus GRL 1112 (Prokaryotes > Bacteria > Bacilli > Lactobacillus)
Derived from the reference map by orthology, which does not show that the pathway is active here.
Class: Metabolism > Energy metabolism

Sulfur is an essential element for life and the metabolism of organic sulfur compounds plays an important role in the global sulfur cycle. Sulfur occurs in various oxidation states ranging from +6 in sulfate to -2 in sulfide (H2S). Sulfate reduction can occur in both an energy consuming assimilatory pathway and an energy producing dissimilatory pathway. The assimilatory pathway, which is found in a wide range of organisms, produces reduced sulfur compounds for the biosynthesis of S-containing amino acids and does not lead to direct excretion of sulfide. In the dissimilatory pathway, which is restricted to obligatory anaerobic bacterial and archaeal lineages, sulfate (or sulfur) is the terminal electron acceptor of the respiratory chain producing large quantities of inorganic sulfide. Both pathways start from the activation of sulfate by reaction with ATP to form adenylyl sulfate (APS). In the assimilatory pathway APS is converted to 3'-phosphoadenylyl sulfate (PAPS) and then reduced to sulfite, and sulfite is further reduced to sulfide by the assimilatory sulfite reductase. In the dissimilatory pathway APS is directly reduced to sulfite, and sulfite is further reduced to sulfide by the dissimilatory sulfite reductase. The capacity for oxidation of sulfur is quite widespread among bacteria and archaea, comprising phototrophs and chemolithoautotrophs. The SOX (sulfur-oxidation) system is a well-known sulfur oxidation pathway and is found in both photosynthetic and non-photosynthetic sulfur-oxidizing bacteria. Green sulfur bacteria and purple sulfur bacteria carry out anoxygenic photosynthesis with reduced sulfur compounds such as sulfide and elemental sulfur, as well as thiosulfate (in some species with the SOX system), as the electron donor for photoautotrophic growth. In some chemolithoautotrophic sulfur oxidizers (such as Thiobacillus denitrificans), it has been suggested that dissimilatory sulfur reduction enzymes operate in the reverse direction, forming a sulfur oxidation pathway from sulfite to APS and then to sulfate.

## Reactions
L-Serine => O-Acetyl-L-serine. L-Serine + Acetyl-CoA <=> O-Acetyl-L-serine + CoA (R00586, EC 2.3.1.30). Catalysed by serine O-acetyltransferase: LA2_06970.
3'-Phosphoadenylyl sulfate => Adenylyl sulfate. 3'-Phosphoadenylyl sulfate + H2O <=> Adenylyl sulfate + Orthophosphate (R00508, EC 3.1.3.7). Catalysed by bifunctional oligoribonuclease and PAP phosphatase NrnA: LA2_02155.

## Compounds on the reference map, across all species
Acetate; Succinate; 3'-Phosphoadenylyl sulfate; Adenosine 3',5'-bisphosphate; Sulfate; L-Serine; Acetaldehyde; Sulfur; Sulfite; L-Cysteine; L-Homocysteine; Adenylyl sulfate; Taurine; L-Homoserine; Hydrogen sulfide; Thiosulfate; Methanethiol; Dimethyl sulfide; O-Acetyl-L-serine; O-Succinyl-L-homoserine; Trithionate; Tetrathionate; 2-(Methylthio)ethanesulfonate; S,S-Dimethyl-beta-propiothetin; 3-(Methylthio)propanoate; Dimethyl sulfone; Dimethyl sulfoxide; Methanesulfonic acid; Alkanesulfonate; S-Sulfanylglutathione; Polysulfide; 3-(Methylthio)propanoyl-CoA; 3-(Methylthio)acryloyl-CoA; Protein-trisulfide

## Related pathways
Glycine, serine and threonine metabolism; Cysteine and methionine metabolism; Methane metabolism
